One subsystem of Core_model_1_0_0_alpha (Subasree514/Flux_Simulations), a genome-scale metabolic model of an organism or community that the file does not name: 4 reactions.

- 3-HYDROXY-PROPIONATE + NAD -> H+ + MALONATE-S-ALD + NADH in the mitochondrion. 3-HYDROXYPROPIONATE-DEHYDROGENASE-RXN:NIL (EC 1.1.1.59), no gene assigned.
- NAD + PROPIONYL-COA -> H+ + NADH + ACRYLYL-COA in the peroxisome. PROPCOASYN-RXN:NIL (EC 1.3.99.3), no gene assigned.
- 3-HYDROXY-PROPIONYL-COA <-> H2O + 4 H+ + ACRYLYL-COA in the peroxisome. RXN-6383:NIL (EC 4.2.1.17), no gene assigned.
- 3-HYDROXY-PROPIONYL-COA + H2O -> 5 H+ + 3-HYDROXY-PROPIONATE + CO-A in the peroxisome. RXN-6384:NIL (EC 3.1.2.4), no gene assigned.

Subsystem: β-alanine biosynthesis II